ubiquinol-10 biosynthesis (prokaryotic) in an organism or community that the file does not name
Subsystem of bin1 (pavan-kumar-s/community_modelling), a genome-scale metabolic model of an organism or community that the file does not name. It holds 12 reactions and 4 genes.

- S-Adenosyl-L-methionine + 2-Hexaprenyl-6-methoxy-1,4-benzoquinone => H+ + S-Adenosyl-homocysteine + 2-Hexaprenyl-3-methyl-6-methoxy-1,4-benzoquinone in the cytosol. rxn03391 (EC 2.1.1.201), encoded by NODE_32_71891_72643 or NODE_43_16214_15462.
- S-Adenosyl-L-methionine + 2-Octaprenyl-6-hydroxyphenol <=> H+ + S-Adenosyl-homocysteine + 2-Octaprenyl-6-methoxyphenol in the cytosol. S-adenosyl-L-methionine:3-(all-trans-octaprenyl)benzene-1,2-diol 2-O-methyltransferase (EC 2.1.1.222), encoded by NODE_1_117934_117218.
- S-Adenosyl-L-methionine + 3-Demethylubiquinone-9 <=> S-Adenosyl-homocysteine + Ubiquinone-9 in the cytosol. S-adenosyl-L-methionine:2-nonaprenyl-3-methyl-5-hydroxy-6-methoxy-1,4-benzoquinone 3-O-methyltransferase (EC 2.1.1.64), encoded by NODE_1_117934_117218.
- S-Adenosyl-L-methionine + 2-Octaprenyl-3-methyl-5-hydroxy-6-methoxy-1,4-benzoquinol <=> H+ + S-Adenosyl-homocysteine + Ubiquinol-8 in the cytosol. 5-demethylubiquinone-8 methyltransferase (EC 2.1.1.64), encoded by NODE_1_117934_117218.
- S-Adenosyl-L-methionine + 2-Octaprenyl-3-methyl-5-hydroxy-6-methoxy-1,4-benzoquinone <=> H+ + S-Adenosyl-homocysteine + Ubiquinone-8 in the cytosol. 3-demethylubiquinone-9 3-o-methyltransferase (EC 2.1.1.64), encoded by NODE_1_117934_117218.
- S-Adenosyl-L-methionine + 3-Polyprenylcatechol <=> H+ + S-Adenosyl-homocysteine + 2-Polyprenyl-6-methoxyphenol in the cytosol. S-adenosyl-L-methionine:3-polyprenylcatechol 1-O-methyltransferase (EC 2.1.1.222), encoded by NODE_1_117934_117218.
- S-Adenosyl-L-methionine + 2-Polyprenyl-3-methyl-5-hydroxy-6-methoxy-1,4-benzoquinone <=> H+ + S-Adenosyl-homocysteine + Q in the cytosol. R08781 (EC 2.1.1.64), encoded by NODE_1_117934_117218.
- S-Adenosyl-L-methionine + 2-Octaprenyl-6-methoxy-1,4-benzoquinone => H+ + S-Adenosyl-homocysteine + 2-Octaprenyl-3-methyl-6-methoxy-1,4-benzoquinone in the cytosol. rxn03397_c0 (EC 2.1.1.201), encoded by NODE_32_71891_72643 or NODE_43_16214_15462.
- 4-Hydroxybenzoate + all-trans-Hexaprenyl diphosphate => PPi + H+ + 3-Hexaprenyl-4-hydroxybenzoate in the cytosol. rxn03894 (EC 2.5.1.39), encoded by NODE_7_38579_39442.
- 4-Hydroxybenzoate + Solanesyl diphosphate => PPi + H+ + Nonaprenyl-4-hydroxybenzoate in the cytosol. solanesyl-diphosphate:4-hydroxybenzoate nonaprenyltransferase (EC 2.5.1.39), encoded by NODE_7_38579_39442.
- S-Adenosyl-L-methionine + 2-Octaprenyl-6-methoxy-1,4-benzoquinol => H+ + S-Adenosyl-homocysteine + 2-Octaprenyl3-methyl-6-methoxy- 1,4-benzoquinol in the cytosol. 2-Octaprenyl-6-methoxy-benzoquinol methylase (EC 2.1.1.201), encoded by NODE_32_71891_72643 or NODE_43_16214_15462.
- S-Adenosyl-L-methionine + 2-Polyprenyl-6-methoxy-1,4-benzoquinone => H+ + S-Adenosyl-homocysteine + 2-Polyprenyl-3-methyl-6-methoxy-1,4-benzoquinone in the cytosol. R08774 (EC 2.1.1.201), encoded by NODE_32_71891_72643 or NODE_43_16214_15462.

Genes: NODE_32_71891_72643, NODE_43_16214_15462, NODE_1_117934_117218, NODE_7_38579_39442